Nicotinate and nicotinamide metabolism - Leptolyngbya sp. PCC 7376
KEGG pathway lep00760
Organism: Leptolyngbya sp. PCC 7376 (Prokaryotes > Bacteria > Cyanobacteriota > Picosynechococcus)
Derived from the reference map by orthology, which does not show that the pathway is active here.
Class: Metabolism > Metabolism of cofactors and vitamins

[NAD biosynthesis, aspartate => quinolinate => NAD (module M00115, complete in this genome)]
1) L-Aspartate => Iminoaspartate. L-Aspartate + Oxygen <=> Iminoaspartate + Hydrogen peroxide (R00481, EC 1.4.3.16). Catalysed by L-aspartate oxidase: Lepto7376_4275.
2) Iminoaspartate => Quinolinate. Quinolinate + 2 H2O + Orthophosphate <=> Iminoaspartate + Glycerone phosphate (R04292, EC 2.5.1.72). Catalysed by quinolinate synthase: Lepto7376_0429.
3) Quinolinate => Nicotinate D-ribonucleotide. Nicotinate D-ribonucleotide + Diphosphate + CO2 <=> Quinolinate + 5-Phospho-alpha-D-ribose 1-diphosphate (R03348, EC 2.4.2.19). Catalysed by nicotinate-nucleotide pyrophosphorylase (carboxylating): Lepto7376_3197.
4) Nicotinate D-ribonucleotide <=> Deamino-NAD+. ATP + Nicotinate D-ribonucleotide <=> Diphosphate + Deamino-NAD+ (R03005, EC 2.7.7.18). Catalysed by nicotinate-nucleotide adenylyltransferase: Lepto7376_4179.
5) Deamino-NAD+ => NAD+. ATP + Deamino-NAD+ + L-Glutamine + H2O <=> AMP + Diphosphate + NAD+ + L-Glutamate (R00257, EC 6.3.5.1). Catalysed by NAD+ synthase (glutamine-hydrolysing): Lepto7376_3043.

[Further reactions]
  Succinate semialdehyde => Succinate. Succinate semialdehyde + NAD+ + H2O <=> Succinate + NADH + H+ (R00713, EC 1.2.1.16). Catalysed by succinate-semialdehyde dehydrogenase / glutarate-semialdehyde dehydrogenase: Lepto7376_1775.
  Succinate semialdehyde => Succinate. Succinate semialdehyde + NADP+ + H2O <=> Succinate + NADPH + H+ (R00714, EC 1.2.1.16, 1.2.1.79). Catalysed by succinate-semialdehyde dehydrogenase / glutarate-semialdehyde dehydrogenase: Lepto7376_1775.
  Nicotinate D-ribonucleotide <=> Nicotinate. Nicotinate D-ribonucleotide + Diphosphate + ADP + Orthophosphate <=> Nicotinate + 5-Phospho-alpha-D-ribose 1-diphosphate + ATP + H2O + H+ (R01724, EC 6.3.4.21). Catalysed by nicotinate phosphoribosyltransferase: Lepto7376_3924.
  Nicotinate D-ribonucleotide => Nicotinate D-ribonucleoside. Nicotinate D-ribonucleotide + H2O <=> Nicotinate D-ribonucleoside + Orthophosphate (R03346, EC 3.1.3.5). Catalysed by 5'/3'-nucleotidase: Lepto7376_4100, Lepto7376_3613; 5'-nucleotidase / UDP-sugar diphosphatase: Lepto7376_1855.
  Nicotinamide D-ribonucleotide <=> NAD+. ATP + Nicotinamide D-ribonucleotide <=> Diphosphate + NAD+ (R00137, EC 2.7.7.18). Catalysed by nicotinate-nucleotide adenylyltransferase: Lepto7376_4179.
  NAD+ => NADP+. ATP + NAD+ <=> ADP + NADP+ (R00104, EC 2.7.1.23). Catalysed by NAD+ kinase: Lepto7376_0421, Lepto7376_0092.
  NAD+ <=> NADP+. NADPH + NAD+ + H+ <=> NADP+ + NADH + H+ (R13176, EC 7.1.1.1). Catalysed by proton-translocating NAD(P)+ transhydrogenase subunit alpha: Lepto7376_3211, Lepto7376_3212; proton-translocating NAD(P)+ transhydrogenase subunit beta: Lepto7376_3213.
  Nicotinamide D-ribonucleotide => Nicotinamide-beta-riboside. Nicotinamide D-ribonucleotide + H2O <=> Nicotinamide-beta-riboside + Orthophosphate (R02323, EC 3.1.3.5). Catalysed by 5'/3'-nucleotidase: Lepto7376_4100, Lepto7376_3613; 5'-nucleotidase / UDP-sugar diphosphatase: Lepto7376_1855.

[Modules complete in this genome]
  NAD biosynthesis, aspartate => quinolinate => NAD (M00115)
